One subsystem of LF_bin_7_pep (JianfengLiu1/Biohydrogen_GEMs_iMeta), a genome-scale metabolic model of an organism or community that the file does not name: 4 reactions and 1 gene.
The model file names no subsystems; reactions are grouped by the subsystem or pathway that their identifiers have in BiGG, VMH, KEGG or MetaCyc, so a group may be only a fragment of its pathway.

reaction | equation | compartment | EC | gene rule | PMID
Alkaline phosphatase | Dihydroxyacetone phosphate + H2O => Dihydroxyacetone + Phosphate | cytosol | - | - | -
BKDA2 | 3-Methyl-2-oxobutanoate + Lipoamide => S-(2-Methylpropanoyl)-dihydrolipoamide + CO2 | cytosol | - | - | -
BKDC | S-(2-Methylpropanoyl)-dihydrolipoamide + CoA + H+ <=> Dihydrolipoamide + Isobutyryl-CoA | cytosol | - | - | -
NAD diphosphatase, peroxisomal | H2O + NAD+ <=> AMP + NMN + 2 H+ | cytosol | - | LF_bin_7_GM001382 | -

Subsystem: Lipid Metabolism